Transport [c, m] in Saccharomyces cerevisiae S288C
Subsystem of The Consensus Genome-Scale Metabolic Model of Yeast (hongzhonglu/digital_cell_course), a genome-scale metabolic model of Saccharomyces cerevisiae S288C. It holds 113 reactions and 24 genes.

1. 3-hexaprenyl-4,5-dihydroxybenzoate transport
   3-hexaprenyl-4,5-dihydroxybenzoic acid [cytoplasm] ⇌ 3-hexaprenyl-4,5-dihydroxybenzoic acid [mitochondrion]
   Evidence: PMID 11583838
   MetaNetX MNXR94863

2. ADP/ATP transporter
   ADP [cytoplasm] + ATP [mitochondrion] ⇌ ADP [mitochondrion] + ATP [cytoplasm]
   Genes: PET9 or AAC3 or AAC1
   Evidence: PMID 22672422, 7003152, 14998997
   KEGG R00124; MetaNetX MNXR96123

3. aspartate-glutamate transporter
   L-aspartate [mitochondrion] + L-glutamate [cytoplasm] → L-aspartate [cytoplasm] + L-glutamate [mitochondrion]
   Genes: AGC1
   Evidence: PMID 14622413
   MetaNetX MNXR96083

4. coenzyme A transport
   CoA [cytoplasm] → CoA [mitochondrion]
   Genes: LEU5
   Evidence: PMID 11158296
   MetaNetX MNXR96815

5. CTP transport
   CMP [mitochondrion] + CTP [cytoplasm] + H+ [cytoplasm] → CMP [cytoplasm] + CTP [mitochondrion] + H+ [mitochondrion]
   Genes: RIM2
   Evidence: PMID 16844075

6. CTP/CMP antiport
   CMP [mitochondrion] + CTP [cytoplasm] + 2 H+ [cytoplasm] → CMP [cytoplasm] + CTP [mitochondrion] + 2 H+ [mitochondrion]
   Genes: RIM2
   Evidence: PMID 16194150
   MetaNetX MNXR96947

7. D-lactate transport
   (R)-lactate [cytoplasm] + H+ [cytoplasm] → (R)-lactate [mitochondrion] + H+ [mitochondrion]
   Evidence: PMID 14871487
   MetaNetX MNXR97838

8. D-lactate/pyruvate antiport
   (R)-lactate [cytoplasm] + pyruvate [mitochondrion] ⇌ (R)-lactate [mitochondrion] + pyruvate [cytoplasm]
   Evidence: PMID 14871487
   MetaNetX MNXR97839

9. iron (II) transport
   iron(2+) [cytoplasm] → iron(2+) [mitochondrion]
   Genes: MRS3 or MRS4
   Evidence: PMID 9660806
   MetaNetX MNXR99505

10. isopentenyl diphosphate transport
   isopentenyl diphosphate [cytoplasm] ⇌ isopentenyl diphosphate [mitochondrion]
   Evidence: PMID 11583838
   MetaNetX MNXR100876

11. L-glutamate transport
   L-glutamate [cytoplasm] → L-glutamate [mitochondrion]
   Genes: AGC1
   Evidence: PMID 14622413
   MetaNetX MNXR100301

12. malate transport
   (S)-malate [cytoplasm] + phosphate [mitochondrion] → (S)-malate [mitochondrion] + phosphate [cytoplasm]
   Genes: DIC1
   MetaNetX MNXR101374

13. NAD transport
   NAD [cytoplasm] → NAD [mitochondrion]
   Genes: YEA6 or YIA6
   Evidence: PMID 16291748, 9169870
   MetaNetX MNXR101900

14. NAD transport
   dAMP [mitochondrion] + NAD [cytoplasm] → dAMP [cytoplasm] + NAD [mitochondrion]
   Genes: YIA6
   Evidence: PMID 16291748

15. NAD transport
   AMP [mitochondrion] + NAD [cytoplasm] → AMP [cytoplasm] + NAD [mitochondrion]
   Genes: YIA6
   Evidence: PMID 16291748

16. NAD transport
   dGMP [mitochondrion] + NAD [cytoplasm] → dGMP [cytoplasm] + NAD [mitochondrion]
   Genes: YIA6
   Evidence: PMID 16291748

17. ornithine transport
   H+ [cytoplasm] + ornithine [mitochondrion] → H+ [mitochondrion] + ornithine [cytoplasm]
   Genes: ORT1
   Evidence: PMID 10428783
   MetaNetX MNXR102225

18. pentaprenyl diphosphate transport
   pentaprenyl diphosphate [cytoplasm] ⇌ pentaprenyl diphosphate [mitochondrion]
   Evidence: PMID 11583838
   MetaNetX MNXR102483

19. phosphate transport
   H+ [cytoplasm] + phosphate [cytoplasm] → H+ [mitochondrion] + phosphate [mitochondrion]
   Genes: PIC2 or MIR1
   MetaNetX MNXR102872

20. succinate transport
   phosphate [mitochondrion] + succinate [cytoplasm] → phosphate [cytoplasm] + succinate [mitochondrion]
   Genes: DIC1
   MetaNetX MNXR104626

21. succinate-fumarate transport
   fumarate [mitochondrion] + succinate [cytoplasm] → fumarate [cytoplasm] + succinate [mitochondrion]
   Genes: SFC1
   Evidence: PMID 9395087
   MetaNetX MNXR104633

22. UTP transport
   FMN [mitochondrion] + H+ [cytoplasm] + UMP [mitochondrion] + UTP [cytoplasm] → FMN [cytoplasm] + H+ [mitochondrion] + UMP [cytoplasm] + UTP [mitochondrion]
   Genes: RIM2
   Evidence: PMID 16844075

23. UTP/UMP antiport
   2 H+ [cytoplasm] + UMP [mitochondrion] + UTP [cytoplasm] → 2 H+ [mitochondrion] + UMP [cytoplasm] + UTP [mitochondrion]
   Genes: RIM2
   Evidence: PMID 16194150
   MetaNetX MNXR105175

24. 2-dehydro-3-deoxy-D-arabino-heptonate7-phohsphate transport
   7-phospho-2-dehydro-3-deoxy-D-arabino-heptonic acid [cytoplasm] ⇌ 7-phospho-2-dehydro-3-deoxy-D-arabino-heptonic acid [mitochondrion]
   MetaNetX MNXR94782

25. 2-dehydropantoate transport
   2-dehydropantoate [cytoplasm] ⇌ 2-dehydropantoate [mitochondrion]
   MetaNetX MNXR94793

26. 2-isopropylmalate transport
   2-isopropylmalate [cytoplasm] ⇌ 2-isopropylmalate [mitochondrion]
   Genes: OAC1

27. 2-methyl-1-butanol transport
   2-methylbutanol [cytoplasm] ⇌ 2-methylbutanol [mitochondrion]
   MetaNetX MNXR94810

28. 2-methylbutanal transport
   2-methylbutanal [cytoplasm] ⇌ 2-methylbutanal [mitochondrion]
   MetaNetX MNXR94809

29. 2-methylpropanal transport
   isobutyraldehyde [cytoplasm] ⇌ isobutyraldehyde [mitochondrion]
   MetaNetX MNXR94812

30. 2-oxobutanoate transporter
   2-oxobutanoate [cytoplasm] ⇌ 2-oxobutanoate [mitochondrion]
   Genes: AQR1 or JEN1
   MetaNetX MNXR94814

31. 2-phenylethanol transport
   2-phenylethanol [mitochondrion] ⇌ 2-phenylethanol [cytoplasm]
   MetaNetX MNXR94828

32. 3-carboxy-4-methyl-2-oxopentanoate transport
   (2S)-2-isopropyl-3-oxosuccinate [cytoplasm] ⇌ (2S)-2-isopropyl-3-oxosuccinate [mitochondrion]
   MetaNetX MNXR94859

33. 3-methyl-2-oxopentanoate transport
   (S)-3-methyl-2-oxopentanoate [cytoplasm] ⇌ (S)-3-methyl-2-oxopentanoate [mitochondrion]
   MetaNetX MNXR94926

34. 3-methylbutanal transport
   3-methylbutanal [cytoplasm] ⇌ 3-methylbutanal [mitochondrion]
   MetaNetX MNXR137944
   Note: MetaNetX ID curated (PR #220)

35. 3-octaprenyl-4-hydroxybenzoate transport
   3-hexaprenyl-4-hydroxybenzoic acid [cytoplasm] ⇌ 3-hexaprenyl-4-hydroxybenzoic acid [mitochondrion]
   MetaNetX MNXR94966

36. 4-aminobenzoate transport
   4-aminobenzoate [cytoplasm] ⇌ 4-aminobenzoate [mitochondrion]
   MetaNetX MNXR94995

37. 4-aminobutanal transport
   4-aminobutanal [cytoplasm] ⇌ 4-aminobutanal [mitochondrion]
   MetaNetX MNXR94992

38. 4-aminobutyrate transport
   gamma-aminobutyrate [cytoplasm] ⇌ gamma-aminobutyrate [mitochondrion]
   MetaNetX MNXR94993

39. 4-hydroxy-2-oxoglutarate transport
   4-hydroxy-2-oxoglutarate [cytoplasm] ⇌ 4-hydroxy-2-oxoglutarate [mitochondrion]
   MetaNetX MNXR95001

40. 4-hydroxybenzoate transport
   4-hydroxybenzoate [cytoplasm] ⇌ 4-hydroxybenzoate [mitochondrion]
   MetaNetX MNXR95013

41. 5-aminolevulinate transport
   5-aminolevulinate [cytoplasm] ⇌ 5-aminolevulinate [mitochondrion]
   MetaNetX MNXR95062

42. acetaldehyde transport
   acetaldehyde [mitochondrion] ⇌ acetaldehyde [cytoplasm]
   MetaNetX MNXR95212

43. adenine transport
   adenine [cytoplasm] ⇌ adenine [mitochondrion]
   MetaNetX MNXR95445

44. asparagine transport
   L-asparagine [cytoplasm] → L-asparagine [mitochondrion]
   Genes: GNP1
   MetaNetX MNXR96069

45. CO2 transport
   CO2 [cytoplasm] ⇌ CO2 [mitochondrion]
   MetaNetX MNXR96810

46. D-erythrose 4-phosphate transport
   D-erythrose 4-phosphate [cytoplasm] ⇌ D-erythrose 4-phosphate [mitochondrion]
   MetaNetX MNXR97843

47. dhnpt transport
   7,8-dihydroneopterin [cytoplasm] ⇌ 7,8-dihydroneopterin [mitochondrion]

48. dihydrofolate transport
   dihydrofolic acid [cytoplasm] ⇌ dihydrofolic acid [mitochondrion]
   MetaNetX MNXR97404

49. dihydropteroate transport
   7,8-dihydropteroate [cytoplasm] ⇌ 7,8-dihydropteroate [mitochondrion]
   MetaNetX MNXR142733
   Note: MetaNetX ID curated (PR #220)

50. dihydroxyacetone phosphate transport
   dihydroxyacetone phosphate [mitochondrion] ⇌ dihydroxyacetone phosphate [cytoplasm]
   Evidence: PMID 22672422
   MetaNetX MNXR97366

51. ethanol transport, mitochondrial
   ethanol [cytoplasm] ⇌ ethanol [mitochondrion]
   MetaNetX MNXR97980

52. farnesyl diphosphate transport
   farnesyl diphosphate [cytoplasm] ⇌ farnesyl diphosphate [mitochondrion]
   MetaNetX MNXR99646

53. formate transport
   formate [mitochondrion] → formate [cytoplasm]
   MetaNetX MNXR99620

54. glycerol-3-phosphate shuttle
   glycerol 3-phosphate [cytoplasm] ⇌ glycerol 3-phosphate [mitochondrion]
   Evidence: PMID 22672422
   MetaNetX MNXR100308

55. glycine transport
   L-glycine [cytoplasm] ⇌ L-glycine [mitochondrion]
   Genes: YMC1
   MetaNetX MNXR100371

56. glycoaldehyde transport
   glycolaldehyde [cytoplasm] ⇌ glycolaldehyde [mitochondrion]
   MetaNetX MNXR100061

57. guanine transport
   guanine [cytoplasm] ⇌ guanine [mitochondrion]
   MetaNetX MNXR100465

58. guanosine transport
   guanosine [cytoplasm] → guanosine [mitochondrion]
   MetaNetX MNXR100433

59. hydroxymethylglutaryl-CoA transport
   3-hydroxy-3-methylglutaryl-CoA [cytoplasm] ⇌ 3-hydroxy-3-methylglutaryl-CoA [mitochondrion]
   MetaNetX MNXR100661

60. indole-3-acetaldehyde transport
   indol-3-ylacetaldehyde [cytoplasm] ⇌ indol-3-ylacetaldehyde [mitochondrion]
   MetaNetX MNXR100791

61. indole-3-acetate transport
   indole-3-acetate [cytoplasm] ⇌ indole-3-acetate [mitochondrion]
   MetaNetX MNXR100833

62. isoamyl alcohol transport
   isoamylol [cytoplasm] ⇌ isoamylol [mitochondrion]
   MetaNetX MNXR100775

63. isobutyl alcohol transport
   isobutanol [cytoplasm] ⇌ isobutanol [mitochondrion]
   MetaNetX MNXR100780

64. L-alanine transport
   L-alanine [mitochondrion] → L-alanine [cytoplasm]
   MetaNetX MNXR95706

65. L-erythro-4-hydroxyglutamate transport
   erythro-4-hydroxy-L-glutamic acid [cytoplasm] ⇌ erythro-4-hydroxy-L-glutamic acid [mitochondrion]
   MetaNetX MNXR97841

66. L-isoleucine transport
   L-isoleucine [mitochondrion] → L-isoleucine [cytoplasm]
   MetaNetX MNXR100824

67. L-proline transport
   L-proline [cytoplasm] ⇌ L-proline [mitochondrion]
   MetaNetX MNXR103213

68. methionine transport
   L-methionine [mitochondrion] → L-methionine [cytoplasm]
   Genes: GNP1
   MetaNetX MNXR101493

69. NH3 transport
   ammonium [cytoplasm] ⇌ ammonium [mitochondrion]
   MetaNetX MNXR101950

70. O2 transport
   oxygen [cytoplasm] ⇌ oxygen [mitochondrion]
   MetaNetX MNXR102090

71. panthetheine 4'-phosphate transport
   pantetheine 4'-phosphate [cytoplasm] ⇌ pantetheine 4'-phosphate [mitochondrion]
   MetaNetX MNXR102344

72. phenylacetaldehyde transport
   phenylacetaldehyde [cytoplasm] ⇌ phenylacetaldehyde [mitochondrion]
   MetaNetX MNXR102312

73. phenylalanine transport
   L-phenylalanine [cytoplasm] → L-phenylalanine [mitochondrion]
   MetaNetX MNXR102637

74. protoporphyrinogen IX transport
   protoporphyrinogen [cytoplasm] ⇌ protoporphyrinogen [mitochondrion]
   MetaNetX MNXR103127

75. PRPP transport
   PRPP [cytoplasm] ⇌ PRPP [mitochondrion]
   MetaNetX MNXR103216

76. pyrophosphate transport
   diphosphate [cytoplasm] ⇌ diphosphate [mitochondrion]
   MetaNetX MNXR103112

77. quinolinate transport
   quinolinate [cytoplasm] ⇌ quinolinate [mitochondrion]
   MetaNetX MNXR103401

78. riboflavin transport
   riboflavin [cytoplasm] → riboflavin [mitochondrion]
   MetaNetX MNXR104033

79. S-adenosyl-L-homocysteine transport
   S-adenosyl-L-homocysteine [cytoplasm] ⇌ S-adenosyl-L-homocysteine [mitochondrion]
   MetaNetX MNXR95626

80. serine transport
   L-serine [cytoplasm] ⇌ L-serine [mitochondrion]
   Genes: GNP1
   MetaNetX MNXR104354

81. threonine transport
   L-threonine [cytoplasm] → L-threonine [mitochondrion]
   Genes: GNP1
   MetaNetX MNXR104852

82. tryptophan transport
   L-tryptophan [cytoplasm] → L-tryptophan [mitochondrion]
   MetaNetX MNXR104949

83. tryptophol transport
   tryptophol [cytoplasm] ⇌ tryptophol [mitochondrion]
   MetaNetX MNXR100834

84. tyrosine transport
   L-tyrosine [cytoplasm] → L-tyrosine [mitochondrion]
   MetaNetX MNXR105002

85. valine transport
   L-valine [cytoplasm] ⇌ L-valine [mitochondrion]
   MetaNetX MNXR105190

86. water diffusion
   H2O [cytoplasm] ⇌ H2O [mitochondrion]
   MetaNetX MNXR98641

87. proton leak
   H+ [cytoplasm] → H+ [mitochondrion]
   Evidence: PMID 22672422
   MetaNetX MNXR100765

88. heme a transport
   heme a [mitochondrion] ⇌ heme a [cytoplasm]

89. N-acetyl-L-glutamate transport
   N-acetyl-L-glutamate [cytoplasm] ⇌ N-acetyl-L-glutamate [mitochondrion]
   Note: added after the Biolog update (PR #149); N-acetyl-L-glutamate_N Source

90. nicotinate transport
   H+ [cytoplasm] + nicotinate [cytoplasm] ⇌ H+ [mitochondrion] + nicotinate [mitochondrion]
   MetaNetX MNXR101858
   Note: added after Gapfilling (PR #185); seed:rxn12806; unknown transporter

91. propionyl-CoA transport
   ATP [cytoplasm] + H2O [cytoplasm] + propionyl-CoA [cytoplasm] → ADP [mitochondrion] + H+ [mitochondrion] + phosphate [mitochondrion] + propionyl-CoA [mitochondrion]
   MetaNetX MNXR106312
   Note: added after Gapfilling (PR #185); unknown transporter

92. oleate transport
   oleate [cytoplasm] ⇌ oleate [mitochondrion]
   MetaNetX MNXR99110
   Note: added after Gapfilling (PR #185); rhea:33655; unknown transporter

93. L-glutamine transport
   L-glutamine [cytoplasm] ⇌ L-glutamine [mitochondrion]
   MetaNetX MNXR100259
   Note: added after Gapfilling (PR #185); seed:rxn08625; unknown transporter

94. O-acetyl-L-serine transport
   O-acetyl-L-serine [cytoplasm] ⇌ O-acetyl-L-serine [mitochondrion]
   MetaNetX MNXR95416
   Note: added after Gapfilling (PR #185); rhea:29659;unknown transporter

95. hydrogen sulfide transport
   hydrogen sulfide [cytoplasm] ⇌ hydrogen sulfide [mitochondrion]
   MetaNetX MNXR100494
   Note: added after Gapfilling (PR #185); seed:rxn08689; unknown transporter

96. L-cysteinylglycine transport
   H+ [cytoplasm] + L-cysteinylglycine [cytoplasm] ⇌ H+ [mitochondrion] + L-cysteinylglycine [mitochondrion]
   MetaNetX MNXR97002
   Note: added after Gapfilling (PR #185); seed:rxn05529; unknown transporter

97. thiosulfate transport
   thiosulfate [cytoplasm] ⇌ thiosulfate [mitochondrion]
   MetaNetX MNXR104966
   Note: added after Gapfilling (PR #185); rhea:32807; unknown transporter

98. sulphite transport
   sulphite [cytoplasm] ⇌ sulphite [mitochondrion]
   MetaNetX MNXR104460
   Note: added after Gapfilling (PR #185); seed:rxn09260; unknown transporter

99. ethyl hexanoate transport, mitochondrial
   ethyl hexanoate [mitochondrion] ⇌ ethyl hexanoate [cytoplasm]
   Note: added for FA ester pathways (PR #190)

100. ethyl octanoate transport, mitochondrial
   ethyl octanoate [mitochondrion] ⇌ ethyl octanoate [cytoplasm]
   Note: added for FA ester pathways (PR #190)

101. ethyl butanoate transport, mitochondrial
   ethyl butanoate [mitochondrion] ⇌ ethyl butanoate [cytoplasm]
   Note: added for FA ester pathways (PR #190)

102. hexyl acetate transport, mitochondrial
   hexyl acetate [mitochondrion] → hexyl acetate [cytoplasm]
   Note: added for FA ester pathways (PR #190)

103. ethyl decanoate transport, mitochondrial
   ethyl decanoate [mitochondrion] → ethyl decanoate [cytoplasm]
   Note: added for FA ester pathways (PR #190)

104. ethyl acetate transport, mitochondrial
   ethyl acetate [mitochondrion] → ethyl acetate [cytoplasm]
   Note: added for FA ester pathways (PR #190)

105. 1-propyl alcohol transport, mitochondrial
   propanol [mitochondrion] ⇌ propanol [cytoplasm]
   Note: added for FA ester pathways (PR #190)

106. methionol transport, mitochondrial
   methionol [mitochondrion] ⇌ methionol [cytoplasm]
   Note: added for FA ester pathways (PR #190)

107. tyrosol transport, mitochondrial
   tyrosol [mitochondrion] ⇌ tyrosol [cytoplasm]
   Note: added for FA ester pathways (PR #190)

108. ethyl propionate transport, mitochondrial
   ethyl propionate [mitochondrion] ⇌ ethyl propionate [cytoplasm]
   Note: added for FA ester pathways (PR #190)

109. polyphosphate transport, c-m
   H+ [cytoplasm] + polyphosphate [cytoplasm] ⇌ H+ [mitochondrion] + polyphosphate [mitochondrion]
   Note: Volatile esters and polyphosphate curation (PR #337)

110. 2-oxoadipate and 2-oxoglutarate transport
   2-oxoadipic acid [mitochondrion] + 2-oxoglutarate [cytoplasm] ⇌ 2-oxoadipic acid [cytoplasm] + 2-oxoglutarate [mitochondrion]
   Genes: ODC2 or ODC1
   Evidence: PMID 16844075, 11013234
   MetaNetX MNXR94819

111. AKG transporter, mitochonrial
   2-oxoglutarate [cytoplasm] + citrate [mitochondrion] ⇌ 2-oxoglutarate [mitochondrion] + citrate [cytoplasm]
   Genes: YHM2
   Evidence: PMID 20371607
   MetaNetX MNXR95654

112. oxoglutarate/malate exchange
   (S)-malate [cytoplasm] + 2-oxoglutarate [mitochondrion] → (S)-malate [mitochondrion] + 2-oxoglutarate [cytoplasm]
   Genes: ODC2 or ODC1
   Evidence: PMID 16844075
   MetaNetX MNXR95659

113. citrate transport
   citrate [cytoplasm] + phosphoenolpyruvate [mitochondrion] ⇌ citrate [mitochondrion] + phosphoenolpyruvate [cytoplasm]
   Genes: CTP1
   MetaNetX MNXR96754